One subsystem of Citrobacter_portucalensis_Metacyc (JunGeng/Microbiota-D3), a genome-scale metabolic model of Citrobacter portucalensis: 3 reactions and 5 genes.

1. deoxyribose 1,5-phosphomutase;phosphodeoxyribomutase, EC 5.4.2.7
   2-deoxy-alpha-D-ribose 1-phosphate ⇌ DEOXY-RIBOSE-5P  (system)
   Genes: deoB [WP_003019037.1]

2. deoxyribose-phosphate aldolase, EC 4.1.2.4
   DEOXY-RIBOSE-5P ⇌ acetaldehyde + D-glyceraldehyde 3-phosphate  (system)
   Genes: WP_008786133.1

3. acetaldehyde dehydrogenase (acylating);acetaldehyde dehydrogenase (acetylating);acylating aldehyde dehydrogenase, EC 1.2.1.10
   acetaldehyde + coenzyme A + NAD+ ⇌ acetyl-CoA + NADH + H+  (system)
   Genes: LY264_RS07055 [WP_003835050.1] or WP_008783879.1 or adhE [WP_008784953.1]

Subsystem: 2'-deoxy-alpha-D-ribose 1-phosphate degradation